Path2Models BMID000000141824: Vitamin B6 metabolism
Organism: Campylobacter concisus (strain 13826)
14 reactions and 8 genes.
The model assigns no subsystems; reactions are grouped by the KEGG pathway of their KEGG reaction, so a group may be only a fragment of its pathway. Arrows are two-way because the pipeline did not curate directions.

1. ATP:pyridoxal 5'-phosphotransferase (MNXR4534_i), EC 2.7.1.35
   H(+) + pyridoxamine 5'-phosphate(1-) + ADP ⇌ ATP + pyridoxaminium(1+)  (intracellular)
   Genes: CCC13826_1956

2. pyridoxamine-5'-phosphate phosphohydrolase (MNXR3064_i), EC 3.1.3.74
   H2O + pyridoxamine 5'-phosphate(1-) ⇌ pyridoxaminium(1+) + phosphate  (intracellular)
   Genes: CCC13826_1956

3. ATP:pyridoxine 5'-phosphotransferase (MNXR4539_i), EC 2.7.1.-, 2.7.1.35
   H(+) + pyridoxine 5'-phosphate(2-) + ADP ⇌ ATP + pyridoxine  (intracellular)
   Genes: CCC13826_1956

4. pyridoxine-5'-phosphate phosphohydrolase (MNXR4141_i), EC 3.1.3.74
   H2O + pyridoxine 5'-phosphate(2-) ⇌ pyridoxine + phosphate  (intracellular)
   Genes: CCC13826_1956

5. R07406 (MNXR60406_i), EC 1.1.1.262
   2 H(+) + (2S)-2-amino-3-oxo-4-(phosphonatooxy)butanoate ⇌ 3-ammonio-2-oxopropyl phosphate(1-) + CO(2)  (intracellular)

6. pyridoxine 5'-phosphate synthase (MNXR8716_i), EC 2.6.99.2
   H(+) + 2 H2O + pyridoxine 5'-phosphate(2-) + phosphate ⇌ 3-ammonio-2-oxopropyl phosphate(1-) + 1-deoxy-D-xylulose 5-phosphate(2-)  (intracellular)

7. Pyridoxine 5-phosphate:oxygen oxidoreductase (MNXR4138_i), EC 1.4.3.5
   dioxygen + pyridoxine 5'-phosphate(2-) ⇌ pyridoxal 5'-phosphate + hydrogen peroxide  (intracellular)

8. ATP:pyridoxal 5'-phosphotransferase (MNXR4538_i), EC 2.7.1.35
   H(+) + pyridoxal 5'-phosphate + ADP ⇌ ATP + pyridoxal  (intracellular)
   Genes: CCC13826_1956

9. pyridoxal-5'-phosphate phosphohydrolase (MNXR4543_i), EC 3.1.3.74
   pyridoxal + phosphate ⇌ pyridoxal 5'-phosphate + H2O  (intracellular)
   Genes: CCC13826_1956

10. O-Phospho-4-hydroxy-L-threonine phospho-lyase (adding water) (MNXR239_i), EC 4.2.3.1
   H2O + 4-(phosphonooxy)-L-threonine ⇌ 4-hydroxy-L-threonine + phosphate  (intracellular)
   Genes: CCC13826_1453 or CCC13826_2052

11. O-Phospho-4-hydroxy-L-threonine:2-oxoglutarate aminotransferase (MNXR32039_i), EC 2.6.1.52
   2-oxoglutarate + 4-(phosphonooxy)-L-threonine ⇌ (R)-3-hydroxy-2-oxo-4-(phosphonatoooxy)butanoate + L-glutamate  (intracellular)
   Genes: CCC13826_1599 or MetaCyc_GHAC_606_MONOMER or MetaCyc_GHAC_1595_MONOMER

12. 4-phospho-D-erythronate:NAD+ 2-oxidoreductase (MNXR4160_i), EC 1.1.1.290
   H(+) + NADH(2-) + (R)-3-hydroxy-2-oxo-4-(phosphonatoooxy)butanoate ⇌ 4-O-phosphonato-D-erythronate(3-) + NAD(+)  (intracellular)
   Genes: MetaCyc_GHAC_577_MONOMER

13. D-erythrose 4-phosphate:NAD+ oxidoreductase (MNXR1822_i), EC 1.2.1.72
   H2O + D-erythrose 4-phosphate(2-) + NAD(+) ⇌ 2 H(+) + NADH(2-) + 4-O-phosphonato-D-erythronate(3-)  (intracellular)
   Genes: MetaCyc_GHAC_1591_MONOMER

14. NAD-dependent threonine 4-phosphate dehydrogenase (MNXR56517_i), EC 1.1.1.262
   2 H(+) + NADH(2-) + (2S)-2-amino-3-oxo-4-(phosphonatooxy)butanoate ⇌ 4-(phosphonooxy)-L-threonine + NAD(+)  (intracellular)

Genes: CCC13826_1956, CCC13826_1453, CCC13826_2052, CCC13826_1599, MetaCyc_GHAC_606_MONOMER, MetaCyc_GHAC_1595_MONOMER, MetaCyc_GHAC_577_MONOMER, MetaCyc_GHAC_1591_MONOMER